One subsystem of AGORA 1.03 Coprococcus catus GD/7, a genome-scale metabolic model of Coprococcus catus GD/7: 33 reactions and 37 genes.

1. Cobinamide adenyltransferase, EC 2.5.1.17
   ATP + Cobinamide + proton <=> Adenosyl cobinamide + triphosphate(5-)  (cytosol)
   Genes: g.3102.peg.2250 or g.3102.peg.741

2. Adenosyl cobinamide kinase, EC 2.7.1.156
   Adenosyl cobinamide + ATP => Adenosyl cobinamide phosphate + ADP + proton  (cytosol)
   Genes: g.3102.peg.179 or g.3102.peg.1938

3. Adenosyl cobinamide phosphate guanyltransferase, EC 2.7.7.62
   Adenosyl cobinamide phosphate + GTP + proton => Adenosine-GDP-cobinamide + Diphosphate  (cytosol)
   Genes: 717962.3.peg.1023

4. Adenosylcobalamin 5-phosphate synthase, EC 2.7.8.26
   Adenosine-GDP-cobinamide + N1-(alpha-D-ribosyl)-5,6-dimethylbenzimidazole => Adenosylcobalamin + GMP + proton  (cytosol)
   Genes: 717962.3.peg.1024

5. Adenosyl cobinamide kinase (GTP)
   Adenosyl cobinamide + GTP => Adenosyl cobinamide phosphate + GDP + proton  (cytosol)
   Genes: g.3102.peg.179 or g.3102.peg.1938

6. NADH cobIIalamin oxidoreductase
   2 Cob(I)alamin + proton + Nicotinamide adenine dinucleotide <=> 2 Cob(II)alamin + Nicotinamide adenine dinucleotide - reduced  (cytosol)
   Genes: g.3102.peg.2534

7. precorrin-3B C17-methyltransferase, EC 2.1.1.131
   S-Adenosyl-L-methionine + Precorrin 3B => S-Adenosyl-L-homocysteine + 3 proton + Precorrin 4  (cytosol)
   Genes: g.3102.peg.213

8. S adenosyl L methionine precorrin 1 C methyltransferase
   S-Adenosyl-L-methionine + Precorrin 1 <=> S-Adenosyl-L-homocysteine + dihydrosirohydrochlorin  (cytosol)
   Genes: g.3102.peg.2422

9. S adenosyl L methionine uroporphyrinogen III C methyltransferase
   S-Adenosyl-L-methionine + Uroporphyrinogen III <=> S-Adenosyl-L-homocysteine + proton + Precorrin 1  (cytosol)
   Genes: g.3102.peg.2422

10. precorrin-2 C20-methyltransferase, EC 2.1.1.130
   S-Adenosyl-L-methionine + dihydrosirohydrochlorin => S-Adenosyl-L-homocysteine + proton + Precorrin 3 A  (cytosol)
   Genes: g.3102.peg.675

11. sirohydrochlorin cobaltochelatase, EC 4.99.1.3
   Co2+ + dihydrosirohydrochlorin => cobalt-precorrin 2 + 3 proton  (cytosol)
   Genes: 717962.3.peg.1949 or 717962.3.peg.3149 or 717962.3.peg.831 or 717962.3.peg.832

12. precorrin-2 C20-methyltransferase, EC 2.1.1.151
   S-Adenosyl-L-methionine + cobalt-precorrin 2 => S-Adenosyl-L-homocysteine + cobalt-precorrin 3 + proton  (cytosol)
   Genes: 717962.3.peg.1089

13. precorrin-3B C17-methyltransferase, EC 2.1.1.131
   S-Adenosyl-L-methionine + cobalt-precorrin 3 => S-Adenosyl-L-homocysteine + cobalt-precorrin 4  (cytosol)
   Genes: 717962.3.peg.1091 or 717962.3.peg.1092

14. precorrin-4 C11-methyltransferase, EC 2.1.1.133
   S-Adenosyl-L-methionine + cobalt-precorrin 4 => S-Adenosyl-L-homocysteine + cobalt-precorrin 5 + proton  (cytosol)
   Genes: 717962.3.peg.1090

15. Precorrin-5 C1-methyltransferase, step 1
   cobalt-precorrin 5 + Water => acetaldehyde + Cobalt-precorrin-5b + proton  (cytosol)
   Genes: g.3102.peg.439

16. Precorrin-5 C1-methyltransferase, step 2
   S-Adenosyl-L-methionine + Cobalt-precorrin-5b => S-Adenosyl-L-homocysteine + cobalt-precorrin 6  (cytosol)
   Genes: g.3102.peg.406

17. precorrin-6A reductase, EC 1.3.1.54
   cobalt-precorrin 6 + proton + Nicotinamide adenine dinucleotide phosphate - reduced => cobalt-dihydro-precorrin 6 + Nicotinamide adenine dinucleotide phosphate  (cytosol)
   Genes: 717962.3.peg.1020

18. precorrin-6Y C5,15-methyltransferase (decarboxylating), EC 2.1.1.132
   2 S-Adenosyl-L-methionine + cobalt-dihydro-precorrin 6 => 2 S-Adenosyl-L-homocysteine + carbon dioxide + cobalt-precorrin 8 + proton  (cytosol)
   Genes: 717962.3.peg.1020

19. precorrin-8X methylmutase, EC 5.4.99.60
   cobalt-precorrin 8 <=> Cobyrinate  (cytosol)
   Genes: 717962.3.peg.1029

20. Cob(II)yrinate a,c-diamide synthase (glutamine-hydrolysing)
   2 ATP + Cobyrinate + 2 L-glutamine + Water => 2 ADP + Cob(II)yrinate a,c diamide + 2 L-glutamate(1-) + proton + Diphosphate  (cytosol)
   Genes: 717962.3.peg.1021

21. cob(II)yrinic acid a,c-diamide reductase
   2 Cob(II)yrinate a,c diamide + Nicotinamide adenine dinucleotide - reduced => 2 Cob(I)yrinate a,c diamide + proton + Nicotinamide adenine dinucleotide  (cytosol)
   Genes: 717962.3.peg.1251 or 717962.3.peg.3239

22. cob(I)yrinic acid a,c-diamide adenosyltransferase, EC 2.5.1.17
   ATP + Cob(I)yrinate a,c diamide + proton => Adenosyl cobyrinate diamide + triphosphate(5-)  (cytosol)
   Genes: 717962.3.peg.1251 or 717962.3.peg.3239

23. adenosylcobyric acid synthase (glutamine-hydrolysing), EC 6.3.5.10
   Adenosyl cobyrinate diamide + 4 ATP + 4 L-glutamine + 4 Water => adenosyl-cobyric acid + 4 ADP + 4 L-glutamate(1-) + 4 proton + 4 hydrogenphosphate  (cytosol)
   Genes: 717962.3.peg.1028

24. adenosylcobinamide-phosphate synthase, EC 6.3.1.10
   adenosyl-cobyric acid + 1-Aminopropan-2-ol + ATP => Adenosyl cobinamide + ADP + proton + hydrogenphosphate  (cytosol)
   Genes: g.3102.peg.633

25. adenosylcobinamide-phosphate synthase, EC 6.3.1.10
   adenosyl-cobyric acid + D-1-Aminopropan-2-ol O-phosphate + ATP => Adenosyl cobinamide phosphate + ADP + proton + hydrogenphosphate  (cytosol)
   Genes: 717962.3.peg.1027

26. precorrin-4 C11-methyltransferase, EC 2.1.1.133
   S-Adenosyl-L-methionine + Precorrin 4 => S-Adenosyl-L-homocysteine + proton + Precorrin 5  (cytosol)
   Genes: g.3102.peg.66

27. precorrin-6Y C5,15-methyltransferase (decarboxylating), EC 2.1.1.132
   2 S-Adenosyl-L-methionine + Precorrin 6B => 2 S-Adenosyl-L-homocysteine + carbon dioxide + 2 proton + Precorrin 8  (cytosol)
   Genes: g.3102.peg.466

28. precorrin-8X methylmutase, EC 5.4.99.61
   proton + Precorrin 8 => Hydrogenobyrinate  (cytosol)
   Genes: g.3102.peg.961

29. Hydrogenobyrinate  <=> Hydrogenobyrinate a,c diamide
   2 ATP + 2 L-glutamine + Water + Hydrogenobyrinate => 2 ADP + 2 L-glutamate(1-) + proton + Hydrogenobyrinate a,c diamide + Diphosphate  (cytosol)
   Genes: g.3102.peg.320

30. alpha-ribazole 5-phosphate phosphatase, EC 3.1.3.73
   N1-(5-Phospho-alpha-D-ribosyl)-5,6-dimethylbenzimidazole + Water => hydrogenphosphate + N1-(alpha-D-ribosyl)-5,6-dimethylbenzimidazole  (cytosol)
   Genes: g.3102.peg.678

31. sirohydrochlorin cobaltochelatase, irreversible
   Co2+ + sirohydrochlorin => cobalt-precorrin 2 + proton  (cytosol)
   Genes: g.3102.peg.3195 or g.3102.peg.3098 or g.3102.peg.1627

32. sirohydrochlorin ferrochelatase, EC 4.99.1.4
   Fe2+ + sirohydrochlorin => 3 proton + Siroheme  (cytosol)
   Genes: g.3102.peg.2422

33. threonine-phosphate decarboxylase
   proton + L-Threonine O-3-phosphate => D-1-Aminopropan-2-ol O-phosphate + carbon dioxide  (cytosol)
   Genes: g.3102.peg.2269

Subsystem: Vitamin B12 metabolism